Histidine metabolism in Ligilactobacillus salivarius
Subsystem of Lactobacillus salivarius strain 866_LSAL (Tjmoutinho/Lactobacillus), a genome-scale metabolic model of Ligilactobacillus salivarius. It holds 4 reactions and 4 genes.
The model file names no subsystems; reactions are grouped by the subsystem or pathway that their identifiers have in BiGG, VMH, KEGG or MetaCyc, so a group may be only a fragment of its pathway.

- H2O + N-Formyl-L-aspartate ⇌ L-Aspartate + Formate in the cytosol. N-Formyl-L-aspartate amidohydrolase (EC 3.5.1.15, 3.5.1.8), encoded by 1624_._27_._peg_._1175.
- L-Glutamate + Formamide → H2O + N-Formimino-L-glutamate in the cytosol. N-Formimino-L-glutamate formiminohydrolase (EC 3.5.3.8), encoded by 1624_._27_._peg_._249.
- L-Glutamate + 5-Formiminotetrahydrofolate ⇌ Tetrahydrofolate + N-Formimino-L-glutamate in the cytosol. 5-Formiminotetrahydrofolate:L-glutamate N-formiminotransferase (EC 2.1.2.5), encoded by 1624_._27_._peg_._192.
- D-erythro-imidazol-glycerol-phosphate → H2O + imidazole acetol-phosphate in the cytosol. D-erythro-1-(Imidazol-4-yl)glycerol 3-phosphate hydro-lyase (EC 4.2.1.19), encoded by 1624_._27_._peg_._765.